AGORA2 Escherichia coli TA007: Pentose and glucuronate interconversions
Organism: Escherichia coli TA007
16 reactions and 17 genes.

reaction | equation | compartment | EC | gene rule | PMID
A5PISO: arabinose-5-phosphate isomerase | D-ribulose 5-phosphate(2-) <-> D-Arabinose 5-phosphate | cytosol | 5.3.1.13 | ERHG_RS13305 or ERHG_RS06590 | -
ALTRH: altronate hydrolase | D-Altronate -> 2-Dehydro-3-deoxy-D-gluconate + Water | cytosol | 4.2.1.7 | ERHG_RS06095 | -
DDGLK: 2-dehydro-3-deoxygluconokinase | 2-Dehydro-3-deoxy-D-gluconate + ATP -> 2-Dehydro-3-deoxy-D-gluconate 6-phosphate + ADP + proton | cytosol | 2.7.1.178, 2.7.1.45 | ERHG_RS11490 | -
ARAI: L-arabinose isomerase | L-arabinose <-> L-Ribulose | cytosol | 5.3.1.4 | ERHG_RS08765 | -
GUI1: glucuronate isomerase (D-glucuronate) | D-glucuronate <-> D-Fructuronate | cytosol | 5.3.1.12 | ERHG_RS06100 | -
MANAO: Mannonate oxidoreductase | D-Mannonate + Nicotinamide adenine dinucleotide <-> D-Fructuronate + proton + Nicotinamide adenine dinucleotide - reduced | cytosol | 1.1.1.57 | ERHG_RS02695 or ERHG_RS22215 | -
GUI2: glucuronate isomerase (D-galacturonate) | D-Galacturonate <-> D-Tagaturonate | cytosol | 5.3.1.12 | ERHG_RS06100 | -
TAGURr: tagaturonate reductase | D-Altronate + Nicotinamide adenine dinucleotide <-> proton + Nicotinamide adenine dinucleotide - reduced + D-Tagaturonate | cytosol | 1.1.1.58 | ERHG_RS22105 | -
KG6PDC: 3-keto-L-gulonate 6-phosphate decarboxylase | 3-keto-L-gulonate-6-phosphate + proton -> Carbon dioxide + L-Xylulose 5-phosphate | cytosol | 4.1.1.85 | ERHG_RS07710 | -
RB5PE: L-ribulose-5-phosphate 3-epimerase | L-Ribulose 5-phosphate <-> L-Xylulose 5-phosphate | cytosol | 5.1.3.22, 5.-.-.- | 656429.3.3599_37.peg or 656429.3.4114_38.peg | -
MNNH: D-mannonate hydrolyase | D-Mannonate -> 2-Dehydro-3-deoxy-D-gluconate + Water | cytosol | 4.2.1.8 | ERHG_RS02690 | -
RBP4E: L-ribulose-phosphate 4-epimerase | L-Ribulose 5-phosphate <-> D-xylulose 5-phosphate(2-) | cytosol | 5.1.3.4 | ERHG_RS08770 | -
RMK2: Rhamnulokinase | ATP + L-xylulose <-> ADP + proton + L-Xylulose 1-phosphate | cytosol | 2.7.1.5 | ERHG_RS04000 | -
XYLI1: xylose isomerase | aldehydo-D-xylose <-> D-xylulose | cytosol | 5.3.1.5 | ERHG_RS11280 | -
3DGUR: 3-Dehydro-L-gulonate:NAD+ 2-oxidoreductase | 3-dehydro-L-gulonate + Nicotinamide adenine dinucleotide phosphate <-> (4R,5S)-4,5,6-trihydroxy-2,3-dioxohexanoate + proton + Nicotinamide adenine dinucleotide phosphate - reduced | cytosol | 1.1.1.130 | ERHG_RS11230 | -
DOGULNR: 2,3 dioxo-L-gulonate reductase | (4R,5S)-4,5,6-trihydroxy-2,3-dioxohexanoate + proton + Nicotinamide adenine dinucleotide - reduced -> 3-dehydro-L-gulonate + Nicotinamide adenine dinucleotide | cytosol | 1.1.1.- | ERHG_RS11230 | -

Genes: ERHG_RS11230, ERHG_RS13305, ERHG_RS06590, ERHG_RS06095, ERHG_RS08765, ERHG_RS11490, ERHG_RS06100, ERHG_RS07710, ERHG_RS02695, ERHG_RS22215, ERHG_RS02690, 656429.3.3599_37.peg, 656429.3.4114_38.peg, ERHG_RS08770, ERHG_RS04000, ERHG_RS22105, ERHG_RS11280